One subsystem of EMBL GEMs Streptococcus pyogenes M1 GAS SF370, a genome-scale metabolic model of Streptococcus pyogenes M1 GAS SF370: 13 reactions and 10 genes.
The model file names no subsystems; reactions are grouped by the subsystem or pathway that their identifiers have in BiGG, VMH, KEGG or MetaCyc, so a group may be only a fragment of its pathway.

1. 3-deoxy-D-arabino-heptulosonate 7-phosphate synthetase, EC 2.5.1.54
   D-Erythrose 4-phosphate + H2O + Phosphoenolpyruvate => 2-Dehydro-3-deoxy-D-arabino-heptonate 7-phosphate + Phosphate  (cytosol)
   Genes: NP_269641.1

2. 3-dehydroquinate synthase, EC 4.2.3.4
   2-Dehydro-3-deoxy-D-arabino-heptonate 7-phosphate => 3-Dehydroquinate + Phosphate  (cytosol)
   Genes: NP_269458.1 or NP_269642.1

3. 3-dehydroquinate dehydratase, irreversible, EC 4.2.1.10
   3-Dehydroquinate => 3-Dehydroshikimate + H2O  (cytosol)
   Genes: NP_269025.1

4. Shikimate dehydrogenase, EC 1.1.1.282
   3-Dehydroshikimate + H+ + NADPH <=> NADP+ + Shikimate  (cytosol)
   Genes: NP_268808.2 or NP_269646.1

5. Shikimate kinase, EC 2.7.1.71
   ATP + Shikimate => ADP + H+ + Shikimate 5-phosphate  (cytosol)
   Genes: NP_269458.1

6. 3-phosphoshikimate 1-carboxyvinyltransferase, EC 2.5.1.19
   Phosphoenolpyruvate + Shikimate 5-phosphate <=> 5-O-(1-Carboxyvinyl)-3-phosphoshikimate + Phosphate  (cytosol)
   Genes: NP_269459.1

7. Chorismate synthase, EC 4.2.3.5
   5-O-(1-Carboxyvinyl)-3-phosphoshikimate => Chorismate + Phosphate  (cytosol)
   Genes: NP_269026.1

8. Chorismate mutase, EC 5.4.99.5
   Chorismate => Prephenate  (cytosol)
   Genes: NP_268952.1 or NP_269641.1

9. Prephenate dehydrogenase, EC 1.3.1.12
   NAD+ + Prephenate => 3-(4-Hydroxyphenyl)pyruvate + CO2 + NADH  (cytosol)

10. Tyrosine transaminase, EC 2.6.1.1, 2.6.1.5, 2.6.1.57
   2-Oxoglutarate + L-Tyrosine <=> 3-(4-Hydroxyphenyl)pyruvate + L-Glutamate  (cytosol)
   Genes: NP_269348.1

11. Phenylalanine transaminase, EC 2.6.1.9
   2-Oxoglutarate + L-Phenylalanine <=> L-Glutamate + Phenylpyruvate  (cytosol)
   Genes: NP_269348.1

12. Prephenate dehydratase, EC 4.2.1.91
   H+ + Prephenate => CO2 + H2O + Phenylpyruvate  (cytosol)
   Genes: NP_268952.1

13. Indole 3 pyruvate decarboxylase, EC 4.1.1.74
   H+ + Indolepyruvate <=> CO2 + Indole 3 acetaldehyde  (cytosol)

Genes: NP_268952.1, NP_269641.1, NP_269026.1, NP_269458.1, NP_269642.1, NP_269025.1, NP_269348.1, NP_269459.1, NP_268808.2, NP_269646.1

Subsystem: Tyrosine, Tryptophan, and Phenylalanine Metabolism